Reactions with no subsystem in Solibacillus silvestris (strain StLB046)
Subsystem of Path2Models BMID000000142344, a genome-scale metabolic model of Solibacillus silvestris (strain StLB046). It holds 21 reactions and 41 genes.

- AH2 + fumarate(2-) <-> succinate(2-) + an oxidized electron acceptor in the intracellular. succinate:acceptor oxidoreductase (EC 1.3.99.1), encoded by SSIL_1260 or SSIL_1261 or SSIL_1262 or SSIL_3682.
- H(+) + succinate(2-) + cystathionine <-> L-cysteine zwitterion + O-succinyl-L-homoserinate(1-) in the intracellular. R02508 (EC 2.5.1.48), encoded by SSIL_2038.
- H(+) + thioredoxin + trioxidosulfanidosulfate(1-) + O-acetyl-L-serine zwitterion <-> thioredoxin disulfide + acetate + L-cysteine zwitterion + HSO(3)(-) in the intracellular. O3-acetyl-L-serine:thiosulfate 2-amino-2-carboxyethyltransferase (reducing, L-cysteine-forming) (EC 2.5.1.47, 2.5.1.49, 4.2.99.8), encoded by SSIL_0010 or SSIL_2027 or SSIL_3591.
- citrate <-> acetate + oxaloacetate in the intracellular. citrate oxaloacetate-lyase (forming acetate from the pro-S carboxymethyl group of citrate) (EC 4.1.3.6), encoded by SSIL_1185.
- H2O + prop-2-ynal + NAD(+) <-> 2 H(+) + NADH(2-) + propynoate in the intracellular. 2-Propyn-1-al:NAD+ oxidoreductase (EC 1.2.1.3), encoded by SSIL_3579.
- CoA + pyruvate + NAD(+) <-> NADH(2-) + CO(2) + acetyl-CoA(4-) in the intracellular. pyruvate:NAD+ 2-oxidoreductase (CoA-acetylating) (EC 1.2.1.-, 1.2.1.51, 1.2.4.1, 1.8.1.4, 2.3.1.12), encoded by SSIL_1714 or SSIL_2691 or SSIL_3151 or SSIL_3152 or SSIL_3153 or SSIL_3154.
- acetyl-CoA(4-) + Carboxybiotin-carboxyl-carrier protein <-> malonyl-CoA(5-) + Holo-[carboxylase] in the intracellular. Acetyl-CoA:carbon-dioxide ligase (ADP-forming) (EC 6.4.1.2), encoded by SSIL_1179 or SSIL_1180 or SSIL_1683 or SSIL_1684 or SSIL_3110.
- ATP + bicarbonate + Holo-[carboxylase] <-> Carboxybiotin-carboxyl-carrier protein + ADP + phosphate in the intracellular. biotin-carboxyl-carrier-protein:carbon-dioxide ligase (ADP-forming) (EC 6.3.4.14), encoded by SSIL_1684 or SSIL_1179 or SSIL_1180 or SSIL_1683 or SSIL_3110.
- H(+) + 3-methyl-2-oxobutanoate + Enzyme N6-(lipoyl)lysine <-> CO(2) + [Dihydrolipoyllysine-residue (2-methylpropanoyl)transferase] S-(2-methylpropanoyl)dihydrolipoyllysine in the intracellular. 3-methyl-2-oxobutanoate:[dihydrolipoyllysine-residue (2-methylpropanoyl)transferase] lipoyllysine 2-oxidoreductase (decarboxylating, acceptor-2-methylpropanoylating) (EC 1.2.4.4), encoded by SSIL_1715 or SSIL_1716.
- H(+) + (S)-3-methyl-2-oxovalerate + Enzyme N6-(lipoyl)lysine <-> CO(2) + [Dihydrolipoyllysine-residue (2-methylpropanoyl)transferase] S-(2-methylbutanoyl)dihydrolipoyllysine in the intracellular. (S)-3-Methyl-2-oxopentanoate:[dihydrolipoyllysine-residue (2-methylpropanoyl)transferase] lipoyllysine 2-oxidoreductase (decarboxylating, acceptor-2-methylpropanoylating) (EC 1.2.4.4), encoded by SSIL_1715 or SSIL_1716.
- H(+) + 4-methyl-2-oxopentanoate + Enzyme N6-(lipoyl)lysine <-> CO(2) + [Dihydrolipoyllysine-residue (2-methylpropanoyl)transferase] S-(3-methylbutanoyl)dihydrolipoyllysine in the intracellular. 4-methyl-2-oxopentanoate:[dihydrolipoyllysine-residue (2-methylpropanoyl)transferase] lipoyllysine 2-oxidoreductase (decarboxylating, acceptor-2-methylpropanoylating) (EC 1.2.4.4), encoded by SSIL_1715 or SSIL_1716.
- CoA + 2-oxoglutarate + NAD(+) <-> NADH(2-) + CO(2) + succinyl-CoA(5-) in the intracellular. 2-Oxoglutarate dehydrogenase complex (EC 1.2.1.52, 1.2.4.2, 1.8.1.4, 2.3.1.61), encoded by SSIL_1714 or SSIL_2106 or SSIL_2107 or SSIL_2691 or SSIL_2910 or SSIL_2911 or SSIL_3151.
- 2 H(+) + 2-oxoglutarate + Enzyme N6-(lipoyl)lysine <-> CO(2) + [Dihydrolipoyllysine-residue succinyltransferase] S-succinyldihydrolipoyllysine in the intracellular. 2-oxoglutarate:[dihydrolipoyllysine-residue succinyltransferase]-lipoyllysine 2-oxidoreductase (decarboxylating, acceptor-succinylating) (EC 1.2.4.2), encoded by SSIL_1714 or SSIL_2106 or SSIL_2107 or SSIL_2691 or SSIL_2910 or SSIL_2911 or SSIL_3151.
- NAD(+) + (2R,3S)-3-isopropylmalate(2-) <-> NADH(2-) + CO(2) + 4-methyl-2-oxopentanoate in the intracellular. RXN-13158.c (EC 1.1.1.85), encoded by SSIL_2047.
- 2 H2O + formaldehyde <-> methanol + hydrogen peroxide in the intracellular. methanol:hydrogen-peroxide oxidoreductase (EC 1.11.1.21, 1.11.1.6, 1.11.1.7), encoded by SSIL_0912 or SSIL_2312 or SSIL_2543 or SSIL_3705.
- H2O + cystathionine <-> homocysteine zwitterion + NH4(+) + pyruvate in the intracellular. Cystathionine L-homocysteine-lyase (deaminating) (EC 4.4.1.8), encoded by SSIL_1081 or SSIL_2037.
- pyruvate + 2-Hydroxyethyl-ThPP <-> H(+) + 2-acetyllactate + Thiamine diphosphate in the intracellular. 2-Acetolactate pyruvate-lyase (carboxylating) (EC 2.2.1.6), encoded by SSIL_2044 or SSIL_2045 or SSIL_2408.
- isocitrate(3-) <-> citrate in the intracellular. citrate hydroxymutase (EC 4.2.1.3), encoded by SSIL_2222.
- H(+) + 2 Farnesyl diphosphate + NADPH <-> 2 diphosphate(3-) + squalene + NADP(+) in the intracellular. squalene synthase (EC 2.5.1.21), encoded by SSIL_2638.
- (2S)-2-isopropylmalate(2-) <-> (2R,3S)-3-isopropylmalate(2-) in the intracellular. 3-isopropylmalate dehydratase (EC 4.2.1.33), encoded by SSIL_2048 or SSIL_2049.
- glycine + L-tyrosine zwitterion + L-aspartate(1-) + L-lysinium(1+) + L-threonine zwitterion + L-isoleucine zwitterion + L-leucine zwitterion + L-valine zwitterion + L-argininium(1+) + L-asparagine zwitterion + glutamate(1-) + L-glutamine zwitterion + L-proline + L-histidine zwitterion + L-alanine zwitterion + L-serine + L-cysteine zwitterion + L-methionine zwitterion + L-phenylalanine + L-tryptophan zwitterion + AMP + GMP(3-) + CMP + UMP(2-) + dAMP + dGMP(2-) + dCMP(2-) + dTMP + glycogen + ATP -> ADP + phosphate + biomass in the biomass. BIOMASS_REACTION, no gene assigned.

Genes: SSIL_1260, SSIL_1261, SSIL_1262, SSIL_3682, SSIL_1684, SSIL_1179, SSIL_1180, SSIL_1683, SSIL_3110, SSIL_0010, SSIL_2027, SSIL_3591, SSIL_3579, SSIL_2044, SSIL_2045, SSIL_2408, SSIL_0912, SSIL_2312, SSIL_2543, SSIL_3705, SSIL_2038, SSIL_1081, SSIL_2037, SSIL_1715, SSIL_1716, SSIL_2222, SSIL_2638, SSIL_1714, SSIL_2691, SSIL_3151, SSIL_3152, SSIL_3153, SSIL_3154, SSIL_2106, SSIL_2107, SSIL_2910, SSIL_2911, SSIL_1185, SSIL_2047, SSIL_2048, SSIL_2049